One subsystem of Methylacidiphylum fumariolicum Pic - GEMv1.0.2 (asaldivar93/teaching_m_models), a genome-scale metabolic model of an organism or community that the file does not name: 5 reactions and 4 genes.
The model file names no subsystems; reactions are grouped by the subsystem or pathway that their identifiers have in BiGG, VMH, KEGG or MetaCyc, so a group may be only a fragment of its pathway.

1. Glutamate dehydrogenase  NAD, EC 1.4.1.2
   ammonium + NADH + H+ + 2-oxoglutarate -> L-glutamate + NAD+ + H2O  (cytosol)
   Genes: KZZ20_RS06210
   Rhea 15136; KEGG R00243; MetaNetX MNXR144972

2. Glutamine synthetase, EC 6.3.1.2
   ammonium + ATP + L-glutamate -> ADP + L-glutamine + H+ + phosphate  (cytosol)
   Genes: glnA [KZZ20_RS08255]
   Rhea 16169; KEGG R00253; MetaNetX MNXR100024

3. Glutamate synthase (NADPH), EC 1.4.1.13
   L-glutamine + NADPH + H+ + 2-oxoglutarate -> 2 L-glutamate + NADP+  (cytosol)
   Genes: gltB [KZZ20_RS00150]
   Rhea 15503; KEGG R00114; MetaNetX MNXR100291

4. Glutamate Decarboxylase, EC 4.1.1.15
   L-glutamate + H+ -> CO2 + 4-aminobutanoate  (cytosol)
   Genes: KZZ20_RS04900
   Rhea 17786; KEGG R00261; MetaNetX MNXR95942

5. Glutamate dehydrogenase (NADP), EC 1.4.1.4
   ammonium + NADPH + H+ + 2-oxoglutarate -> L-glutamate + NADP+ + H2O  (cytosol)
   Genes: gltB [KZZ20_RS00150] or KZZ20_RS06210
   Rhea 11615; KEGG R00248; MetaNetX MNXR100086

Subsystem: Glutamate metabolism